Pathway: Pentose and glucuronate interconversions - Allobosea sp. F3-2
KEGG pathway bof00040
Organism: Allobosea sp. F3-2 (Prokaryotes > Bacteria > Alphaproteobacteria > Allobosea)
The steps and any description are KEGG's general ones. This genome's genes are matched to them by orthology.
Class: Metabolism > Carbohydrate metabolism

Glucuronate degradation, glucuronate => pyruvate + glyceraldehyde-3P (module M00061, complete in this genome):
1. D-Glucuronate <=> D-Fructuronate (R01482, EC 5.3.1.12). Catalysed by glucuronate isomerase: uxaC (FQV39_17485).
2. D-Fructuronate <=> D-Mannonate. D-Mannonate + NAD+ <=> D-Fructuronate + NADH + H+ (R02454, EC 1.1.1.57). Catalysed by fructuronate reductase: FQV39_17490.
3. D-Mannonate <=> 2-Dehydro-3-deoxy-D-gluconate. D-Mannonate <=> 2-Dehydro-3-deoxy-D-gluconate + H2O (R05606, EC 4.2.1.8). Catalysed by mannonate dehydratase: uxuA (FQV39_10825).
4. 2-Dehydro-3-deoxy-D-gluconate <=> 2-Dehydro-3-deoxy-6-phospho-D-gluconate. ATP + 2-Dehydro-3-deoxy-D-gluconate <=> ADP + 2-Dehydro-3-deoxy-6-phospho-D-gluconate (R01541, EC 2.7.1.45). Catalysed by 2-dehydro-3-deoxygluconokinase: FQV39_26575.
5. 2-Dehydro-3-deoxy-6-phospho-D-gluconate <=> Pyruvate + D-Glyceraldehyde 3-phosphate. 2-Dehydro-3-deoxy-6-phospho-D-gluconate <=> D-Glyceraldehyde 3-phosphate + Pyruvate (R05605, EC 4.1.2.14). Catalysed by 2-dehydro-3-deoxyphosphogluconate aldolase / (4S)-4-hydroxy-2-oxoglutarate aldolase: eda (FQV39_12690).

Further reactions:
UDP-glucose <=> UDP-glucuronate. UDP-glucose + H2O + 2 NAD+ <=> UDP-glucuronate + 2 NADH + 2 H+ (R00286, EC 1.1.1.22). Catalysed by UDPglucose 6-dehydrogenase: FQV39_24710.
Xylitol <=> D-Xylulose. Xylitol + NAD+ <=> D-Xylulose + NADH + H+ (R01896, EC 1.1.1.14). Catalysed by L-iditol 2-dehydrogenase: FQV39_05535.
D-Xylulose <=> D-Xylulose 5-phosphate. ATP + D-Xylulose <=> ADP + D-Xylulose 5-phosphate (R01639, EC 2.7.1.17). Catalysed by xylulokinase: FQV39_20625.
D-Glucose 1-phosphate => UDP-glucose. UTP + D-Glucose 1-phosphate <=> Diphosphate + UDP-glucose (R00289, EC 2.7.7.9). Catalysed by UTP--glucose-1-phosphate uridylyltransferase: galU (FQV39_25030).
D-Galacturonate <=> D-Tagaturonate (R01983, EC 5.3.1.12). Catalysed by glucuronate isomerase: uxaC.
D-Altronate => 2-Dehydro-3-deoxy-D-gluconate. D-Altronate <=> 2-Dehydro-3-deoxy-D-gluconate + H2O (R01540, EC 4.2.1.7). Catalysed by altronate dehydratase large subunit: FQV39_08620.
D-Xylose => D-Xylonolactone. D-Xylose + NAD+ <=> D-Xylonolactone + NADH + H+ (R01429, EC 1.1.1.175). Catalysed by D-xylose 1-dehydrogenase: FQV39_06015.
D-Xylonate <=> 2-Dehydro-3-deoxy-D-xylonate. D-Xylonate <=> 2-Dehydro-3-deoxy-D-xylonate + H2O (R02429, EC 4.2.1.82). Catalysed by xylonate dehydratase: FQV39_24360.
2,5-Dioxopentanoate => 2-Oxoglutarate. 2,5-Dioxopentanoate + NADP+ + H2O <=> 2-Oxoglutarate + NADPH + H+ (R00264, EC 1.2.1.26). Catalysed by 2,5-dioxopentanoate dehydrogenase: FQV39_32345.
2,5-Dioxopentanoate => 2-Oxoglutarate. 2,5-Dioxopentanoate + NAD+ + H2O <=> 2-Oxoglutarate + NADH + H+ (R11768, EC 1.2.1.-). Catalysed by alpha-ketoglutaric semialdehyde dehydrogenase: FQV39_12760.
5-Dehydro-4-deoxy-D-glucuronate <=> (4S)-4,6-Dihydroxy-2,5-dioxohexanoate (R04383, EC 5.3.1.17). Catalysed by 4-deoxy-L-threo-5-hexosulose-uronate ketol-isomerase: kduI (FQV39_16895).
4-Deoxy-L-threo-hex-4-enopyranuronate <=> 5-Dehydro-4-deoxy-D-glucuronate (R13196, EC 4.2.99.25). Catalysed by unsaturated pyranuronate lyase: FQV39_16905.
2-Dehydro-3-deoxy-D-gluconate <=> (4S)-4,6-Dihydroxy-2,5-dioxohexanoate. 2-Dehydro-3-deoxy-D-gluconate + NAD+ <=> (4S)-4,6-Dihydroxy-2,5-dioxohexanoate + NADH + H+ (R01542, EC 1.1.1.127). Catalysed by 2-dehydro-3-deoxy-D-gluconate 5-dehydrogenase: kduD (FQV39_16900).
D-Ribulose 5-phosphate <=> D-Xylulose 5-phosphate (R01529, EC 5.1.3.1). Catalysed by ribulose-phosphate 3-epimerase: FQV39_00300.
D-Ribulose <=> D-Ribulose 5-phosphate. ATP + D-Ribulose <=> ADP + D-Ribulose 5-phosphate (R01526, EC 2.7.1.47). Catalysed by D-ribulokinase: FQV39_23125.
D-Ribulose 1-phosphate <=> Glycerone phosphate + Glycolaldehyde (R12696, EC 4.1.2.17). Catalysed by L-fuculose-phosphate aldolase: FQV39_26780.
Ribitol <=> D-Ribulose. Ribitol + NAD+ <=> D-Ribulose + NADH + H+ (R01895, EC 1.1.1.56). Catalysed by ribitol 2-dehydrogenase: FQV39_23120.

Modules complete in this genome:
Glucuronate degradation, glucuronate => pyruvate + glyceraldehyde-3P (M00061)
